One subsystem of iCN718 strain model 470.1765, a genome-scale metabolic model of Acinetobacter baumannii strain 470.1765: 6 reactions and 6 genes.

reaction | equation | compartment | EC | gene rule | PMID
Sulfate adenylyltransferase | ATP C10H12N5O13P3 + H+ + Sulfate -> Adenosine 5'-phosphosulfate + Diphosphate | cytosol | 2.7.7.4 | ABAYE2790 and ABAYE2791 | -
Adenylyl-sulfate kinase | Adenosine 5'-phosphosulfate + ATP C10H12N5O13P3 -> ADP C10H12N5O10P2 + H+ + 3'-Phosphoadenylyl sulfate | cytosol | 2.7.1.25 | ABAYE2790 | -
Phosphoadenylyl-sulfate reductase (thioredoxin) | 3'-Phosphoadenylyl sulfate + Reduced thioredoxin -> 2 H+ + Adenosine 3',5'-bisphosphate + Sulfite + Oxidized thioredoxin | cytosol | 1.8.4.8 | ABAYE0709 | -
3',5'-bisphosphate nucleotidase | H2O + Adenosine 3',5'-bisphosphate -> AMP C10H12N5O7P + Phosphate | cytosol | 3.1.3.7, 3.1.3.97 | ABAYE2037 | -
Sulfite reductase (NADPH2) | 5 H+ + 3 NADPH + Sulfite -> 3 H2O + Hydrogen sulfide + 3 NADP+ | cytosol | 1.8.1.2 | ABAYE0634 or ABAYE0682 | -
SULRSI | 3 H2O + 3 NADP+ + Selenite -> 4 H+ + 3 NADPH + Selenate | cytosol | - | ABAYE0634 | -

Subsystem: Sulfur metabolism